One subsystem of ecModel (SysBioChalmers/EnzymeConstrained_humanModels), a genome-scale metabolic model of Homo sapiens: 38 reactions and 24 genes.

- dTTP + glucose-1-phosphate + H+ => dTDP-glucose + PPi in the cytosol. HMR_7696, no gene assigned.
- dTDP-glucose [cytosol] + 5.6689e-05 prot_O95455 [extracellular] => 4,6-dideoxy-4-oxo-dTDP-D-glucose [cytosol] + H2O [cytosol]. (No1), encoded by TGDS.
- chitin-component + H2O => N-acetylglucosamine in the cytosol. HMR_8375 (EC 3.2.1.14), encoded by MANSC1 or CHI3L1.
- ATP [cytosol] + N-acetylglucosamine [cytosol] + 0.00017514 prot_Q9UJ70 [extracellular] => ADP [cytosol] + H+ [cytosol] + N-acetylglucosamine-6-phosphate [cytosol]. (No1), encoded by NAGK.
- H2O + N-acetylglucosamine-6-phosphate => pmet_HMR_4629 in the cytosol. (arm), encoded by AMDHD2 or CEMP1.
- pmet_HMR_4629 [cytosol] + 1.0643e-07 prot_Q9Y303 [extracellular] => acetate [cytosol] + glucosamine-6-phosphate [cytosol]. (No1), encoded by AMDHD2.
- glucosamine-6-phosphate + H2O => pmet_HMR_4299 in the cytosol. (arm), encoded by GNPDA1 or GNPDA2.
- pmet_HMR_4299 [cytosol] + 1.0684e-06 prot_P46926 [extracellular] => fructose-6-phosphate [cytosol] + H+ [cytosol] + NH3 [cytosol]. (No1), encoded by GNPDA1.
- fructose-6-phosphate [cytosol] + glutamine [cytosol] + 7.8247e-06 prot_Q06210 [extracellular] => glucosamine-6-phosphate [cytosol] + glutamate [cytosol]. (No1), encoded by GFPT1.
- acetyl-CoA [cytosol] + glucosamine-6-phosphate [cytosol] + 1.2569e-05 prot_Q96EK6 [extracellular] => CoA [cytosol] + H+ [cytosol] + N-acetylglucosamine-6-phosphate [cytosol]. (No1), encoded by GNPNAT1.
- N-acetylglucosamine-6-phosphate [cytosol] + 9.4482e-05 prot_O95394 [extracellular] => N-acetylglucosamine-1-phosphate [cytosol]. (No1), encoded by PGM3.
- H+ + N-acetylglucosamine-1-phosphate + UTP => pmet_HMR_4158 in the cytosol. (arm), encoded by UAP1 or UAP1L1.
- pmet_HMR_4158 [cytosol] + 7.8691e-05 prot_Q16222 [extracellular] => PPi [cytosol] + UDP-N-acetylglucosamine [cytosol]. (No1), encoded by UAP1.
- H2O [cytosol] + UDP-N-acetylglucosamine [cytosol] + 8.0128e-05 prot_Q9Y223 [extracellular] => H+ [cytosol] + N-acetyl-D-mannosamine [cytosol] + UDP [cytosol]. (No1), encoded by GNE.
- ATP [cytosol] + N-acetyl-D-mannosamine [cytosol] + 8.0128e-05 prot_Q9Y223 [extracellular] => ADP [cytosol] + H+ [cytosol] + N-acetylmannosamine-6-phosphate [cytosol]. (No1), encoded by GNE.
- H2O [cytosol] + N-acetylmannosamine-6-phosphate [cytosol] + PEP [cytosol] + 0.00021204 prot_Q9NR45 [extracellular] => N-acetylneuraminate-9-phosphate [cytosol] + Pi [cytosol]. (No1), encoded by NANS.
- H2O [cytosol] + N-acetylneuraminate-9-phosphate [cytosol] + 2.8607e-07 prot_Q8TBE9 [extracellular] => N-acetylneuraminate [cytosol] + Pi [cytosol]. (No1), encoded by NANP.
- CTP [cytosol] + N-acetylneuraminate [cytosol] + 7.1408e-05 prot_Q8NFW8 [extracellular] => CMP-N-acetylneuraminate [cytosol] + PPi [cytosol]. (No1), encoded by CMAS.
- N-acetylneuraminate [cytosol] + 1.7361e-05 prot_Q9BXD5 [extracellular] => N-acetyl-D-mannosamine [cytosol] + pyruvate [cytosol]. (reversible) (No1), encoded by NPL.
- N-acetyl-D-mannosamine [cytosol] + pyruvate [cytosol] + 2.5253e-05 prot_Q9BXD5 [extracellular] => N-acetylneuraminate [cytosol]. (No1), encoded by NPL.
- UDP-N-acetylglucosamine [cytosol] + 4.4587e-09 prot_Q14376 [extracellular] => UDP-N-acetyl-D-galactosamine [cytosol]. (reversible) (No1), encoded by GALE.
- UDP-N-acetyl-D-galactosamine [cytosol] + 1.1205e-06 prot_Q14376 [extracellular] => UDP-N-acetylglucosamine [cytosol]. (No1), encoded by GALE.
- pmet_HMR_4158 [cytosol] + 1.1201 prot_Q3KQV9 [extracellular] => PPi [cytosol] + UDP-N-acetylglucosamine [cytosol]. (No2), encoded by UAP1L1.
- pmet_HMR_4299 [cytosol] + 1.0684e-06 prot_Q8TDQ7 [extracellular] => fructose-6-phosphate [cytosol] + H+ [cytosol] + NH3 [cytosol]. (No2), encoded by GNPDA2.
- pmet_HMR_4629 [cytosol] + 1.0643e-07 prot_Q6PRD7 [extracellular] => acetate [cytosol] + glucosamine-6-phosphate [cytosol]. (No2), encoded by CEMP1.
- chitobiose + H2O => pmet_HMR_3988 in the lysosome. (arm), encoded by HEXB or HEXD or HEXA.
- pmet_HMR_3988 [lysosome] + 2.0032e-07 prot_P07686 [extracellular] => 2 N-acetylglucosamine [lysosome]. (No1), encoded by HEXB.
- pmet_HMR_3988 [lysosome] + 2.0032e-07 prot_Q8WVB3 [extracellular] => 2 N-acetylglucosamine [lysosome]. (No2), encoded by HEXD.
- pmet_HMR_3988 [lysosome] + 2.0032e-07 prot_P06865 [extracellular] => 2 N-acetylglucosamine [lysosome]. (No3), encoded by HEXA.
- H+ [endoplasmic reticulum] + UDP-glucuronate [endoplasmic reticulum] + 0.00016437 prot_Q8NBZ7 [extracellular] => CO2 [endoplasmic reticulum] + UDP-xylose [endoplasmic reticulum]. (No1), encoded by UXS1.
- ATP [cytosol] + glucosamine [cytosol] + 4.4587e-06 prot_P52789 [extracellular] => ADP [cytosol] + glucosamine-6-phosphate [cytosol] + H+ [cytosol]. (No1), encoded by HK2.
- H2O [endoplasmic reticulum] + UDP-N-acetylglucosamine [endoplasmic reticulum] + 8.0128e-05 prot_Q9Y223 [extracellular] => H+ [endoplasmic reticulum] + N-acetyl-D-mannosamine [endoplasmic reticulum] + UDP [endoplasmic reticulum]. (No1), encoded by GNE.
- H2O [cytosol] + mannose-6-phosphate [cytosol] + PEP [cytosol] + 0.00021204 prot_Q9NR45 [extracellular] => 3-deoxy-D-glycero-D-galacto-2-nonulosonic acid-9-phosphate [cytosol] + Pi [cytosol]. (No1), encoded by NANS.
- H+ [Golgi apparatus] + UDP-glucuronate [Golgi apparatus] + 0.00016437 prot_Q8NBZ7 [extracellular] => CO2 [Golgi apparatus] + UDP-xylose [Golgi apparatus]. (No1), encoded by UXS1.
- CMP-neuNGc [cytosol] + PPi [cytosol] + 7.1408e-05 prot_Q8NFW8 [extracellular] => CTP [cytosol] + neungc [cytosol]. (No1), encoded by CMAS.
- CTP [cytosol] + neungc [cytosol] + 7.1408e-05 prot_Q8NFW8 [extracellular] => CMP-neuNGc [cytosol] + PPi [cytosol]. (reversible) (No1), encoded by CMAS.
- CMP-N-acetylneuraminate [nucleus] + PPi [nucleus] + 7.1408e-05 prot_Q8NFW8 [extracellular] => CTP [nucleus] + N-acetylneuraminate [nucleus]. (No1), encoded by CMAS.
- CTP [nucleus] + N-acetylneuraminate [nucleus] + 7.1408e-05 prot_Q8NFW8 [extracellular] => CMP-N-acetylneuraminate [nucleus] + PPi [nucleus]. (reversible) (No1), encoded by CMAS.

Genes: MANSC1, CHI3L1, HEXB, HEXD, HEXA, UXS1, UAP1, UAP1L1, GALE, GNPDA1, GNPDA2, GFPT1, HK2, NAGK, GNE, NANS, NANP, CMAS, GNPNAT1, AMDHD2, CEMP1, PGM3, TGDS, NPL

Subsystem: Amino sugar and nucleotide sugar metabolism